One subsystem of Lactobacillus reuteri strain KLR2004 (Tjmoutinho/Lactobacillus), a genome-scale metabolic model of Limosilactobacillus reuteri: 6 reactions and 3 genes.
The model file names no subsystems; reactions are grouped by the subsystem or pathway that their identifiers have in BiGG, VMH, KEGG or MetaCyc, so a group may be only a fragment of its pathway.

- H2O + Taurochenodeoxycholate <=> Taurine + Chenodiol in the cytosol. chenodeoxycholoyltaurine amidohydrolase (EC 3.5.1.24, 3.5.1.74), encoded by 1598_._304_._peg_._1028 or 1598_._304_._peg_._884.
- H2O + Taurocholate <=> Taurine + Cholate in the cytosol. Taurocholate amidohydrolase (EC 3.5.1.24), encoded by 1598_._304_._peg_._1028 or 1598_._304_._peg_._884.
- H2O + Glycocholate <=> Glycine + Cholate in the cytosol. Glycocholate amidohydrolase (EC 3.5.1.24), encoded by 1598_._304_._peg_._1028 or 1598_._304_._peg_._884.
- H2O + Glycochenodeoxycholate <=> Glycine + Chenodiol in the cytosol. Glycochenodeoxycholate amidohydrolase (EC 3.5.1.24), encoded by 1598_._304_._peg_._1028 or 1598_._304_._peg_._884.
- NAD + 3alpha,7alpha,12alpha,24-Tetrahydroxy-5beta-cholestanoyl-CoA <=> NADH + H+ + 3alpha,7alpha,12alpha-Trihydroxy-5beta-24-oxocholestanoyl-CoA in the cytosol. 3alpha,7alpha,12alpha,24-tetrahydroxy-5beta-cholestanoyl-CoA:NAD+ oxidoreductase (EC 1.1.1.35), encoded by 1598_._304_._peg_._1241.
- NAD + 3alpha,7alpha,24-Trihydroxy-5beta-cholestanoyl-CoA <=> NADH + H+ + 3alpha,7alpha-Dihydroxy-5beta-24-oxocholestanoyl-CoA in the cytosol. 3alpha,7alpha,24-trihydroxy-5beta-cholestanoyl-CoA:NAD+ oxidoreductase (EC 1.1.1.35), encoded by 1598_._304_._peg_._1241.

Subsystem: Primary bile acid biosynthesis